blankName (saracardoso/Metabolic_Models): Prostaglandin biosynthesis
Organism: Homo sapiens
61 reactions and 39 genes.

- arachidonate + 2 O2 -> prostaglandin G2 in the endoplasmic reticulum. MAR01305 (EC 1.14.99.1), encoded by PTGS2 or PTGS1. PMID 4521806, 4776443. Closed in the default model.
- 2 H+ + prostaglandin G2 -> H2O + prostaglandin H2 in the endoplasmic reticulum. MAR01307 (EC 1.14.99.1), encoded by PTGS2 or PTGS1. PMID 4514999. Closed in the default model.
- prostaglandin H2 -> prostaglandin I2 in the endoplasmic reticulum. MAR01308 (EC 5.3.99.4), encoded by PTGIS. PMID 15115769. Closed in the default model.
- prostaglandin H2 -> thromboxane A2 in the endoplasmic reticulum. MAR01313 (EC 5.3.99.5), encoded by TBXAS1. PMID 7925341, 11465543. Closed in the default model.
- H2O + thromboxane A2 -> thromboxane B2 in the endoplasmic reticulum. MAR01315, no gene assigned. Closed in the default model.
- 6-oxo-prostaglandin F1alpha -> H2O + prostaglandin I2 in the endoplasmic reticulum. MAR01310, no gene assigned. PMID 10534257. Closed in the default model.
- 11-dehydro-thromboxane B2 + H+ + NADH <-> NAD+ + thromboxane B2 in the cytosol. NAD Dependent 11-Hydroxythromboxane B2 Dehydrogenase, no gene assigned.
- 6-oxo-prostaglandin E1 + H+ + NADH <-> 6-oxo-prostaglandin F1alpha + NAD+ in the cytosol. MAR01319, no gene assigned.
- 6-oxo-prostaglandin F1alpha -> H2O + prostaglandin I2 in the cytosol. MAR01318, no gene assigned. Closed in the default model.
- 6-oxo-prostaglandin F1alpha + 2 H+ + 2 NADH <-> H2O + 2 NAD+ + prostaglandin F1alpha in the cytosol. MAR01320, no gene assigned.
- H2O + prostaglandin A2 -> prostaglandin E2 in the cytosol. MAR01321 (EC 4.2.1.-), encoded by RPP14 or SCARF2. PMID 10200320, 234423. Closed in the default model.
- H2O + prostaglandin B2 <-> prostaglandin E2 in the cytosol. MAR01324, no gene assigned. PMID 11447235.
- H2O + prostaglandin-PGE2-glyceryl ester <-> glycerol + H+ + prostaglandin E2 in the cytosol. MAR01341 (EC 3.1.-.-), no gene assigned. PMID 11447235.
- H2O + prostaglandin-PGE2-1-glyceryl ester <-> glycerol + H+ + prostaglandin E2 in the cytosol. MAR01342 (EC 3.1.-.-), no gene assigned. PMID 11447235.
- H2O + prostaglandin-PGE2-3-glyceryl ester <-> glycerol + H+ + prostaglandin E2 in the cytosol. MAR01343 (EC 3.1.-.-), no gene assigned. PMID 11447235.
- 2-arachidonoylglycerol + H2O <-> arachidonate + glycerol + H+ in the cytosol. MAR01347 (EC 3.5.1.99), encoded by FAAH. PMID 12023533, 11585048.
- arachidonate + ethanolamine -> anandamide + H2O in the cytosol. MAR01346 (EC 3.5.1.99), encoded by FAAH. PMID 11585048, 12023533, 12060782, 11585048.
- arachidonate + O2- -> 12-peroxy-(5Z,8Z,10E,14Z)-eicosatetraenoate + H+ in the cytosol. MAR01364, no gene assigned. PMID 2123555. Closed in the default model.
- 12-peroxy-(5Z,8Z,10E,14Z)-eicosatetraenoate + ascorbate + O2 -> 11,15-cyclo-12,14-cycloperoxy-8-hydroperoxy-(5Z,9E)-eicosadienoate + monodehydroascorbate in the cytosol. MAR01365, no gene assigned. PMID 2123555.
- 11,15-cyclo-12,14-cycloperoxy-8-hydroperoxy-(5Z,9E)-eicosadienoate + 4 H+ <-> 11,15-cyclo-8,12,14-trihydroxy-(5Z,9E)-eicosadienoic acid + H2O in the cytosol. MAR01366, no gene assigned. PMID 2123555.
- prostaglandin A2 -> prostaglandin C2 in the cytosol. MAR01322 (EC 5.3.-.-), no gene assigned. PMID 234423. Closed in the default model.
- prostaglandin B2 -> prostaglandin C2 in the cytosol. MAR01323 (EC 5.3.3.9), no gene assigned. PMID 234423. Closed in the default model.
- 15-keto-prostaglandin F2alpha + H+ + NADH <-> NAD+ + prostaglandin F2alpha in the cytosol. MAR01328, no gene assigned.
- NAD+ + prostaglandin F2alpha -> H+ + NADH + prostaglandin H2 in the cytosol. MAR01325 (EC 1.1.1.188), encoded by AKR1C3. Closed in the default model.
- prostaglandin H2 -> prostaglandin E2 in the cytosol. MAR01312 (EC 5.3.99.3), encoded by PTGES3 or PTGES2 or PTGES. PMID 10922363. Closed in the default model.
- prostaglandin H2 -> prostaglandin D2 in the cytosol. MAR01330 (EC 5.3.99.2), encoded by PTGDS or HPGDS. Closed in the default model.
- H+ + NADPH + prostaglandin D2 -> NADP+ + prostaglandin F2alpha in the cytosol. MAR01329 (EC 1.1.1.188), encoded by AKR1C3. Closed in the default model.
- NADP+ + prostaglandin F2alpha -> H+ + NADPH + prostaglandin H2 in the cytosol. MAR01326 (EC 1.1.1.188), encoded by AKR1C3. PMID 12543809, 7948008. Closed in the default model.
- NADP+ + prostaglandin F2alpha -> H+ + NADPH + prostaglandin E2 in the cytosol. MAR01327 (EC 1.1.1.184, 1.1.1.189), encoded by DHRS4 or CBR1 or CBR3 or AKR1C3. Closed in the default model.
- 15-dehydro-prostaglandin D2 + H+ + NADPH <-> NADP+ + prostaglandin D2 in the cytosol. MAR01336, no gene assigned.
- 15-deoxy-delta-12,14-PGD2 + H2O <-> prostaglandin D2 in the cytosol. MAR01338, no gene assigned.
- 9-deoxy-delta12-PGD2 + H2O <-> 2 H+ + prostaglandin D2 in the cytosol. MAR01383, no gene assigned. PMID 9755286.
- H2O + prostaglandin J2 <-> prostaglandin D2 in the endoplasmic reticulum. MAR01333, no gene assigned. PMID 9755286, 10200320, 10200320, 11786541, 8521498, 8521498, 11786541.
- 15-deoxy-PGD2 + H2O -> prostaglandin D2 in the cytosol. MAR01334, no gene assigned. PMID 8521498, 11786541. Closed in the default model.
- delta-12-prostaglandin J2 + H2O -> prostaglandin D2 in the endoplasmic reticulum. MAR01335, no gene assigned. PMID 9755286. Closed in the default model.
- 13,14-dihydro-15-keto-PGD2 <-> 15-dehydro-prostaglandin D2 + 2 H+ in the cytosol. MAR01337, no gene assigned.
- 12(S)-HHT + H+ + malonic-dialdehyde -> prostaglandin H2 in the cytosol. MAR01339 (EC 5.3.99.5), encoded by TBXAS1. PMID 6812567, 6440597, 11097184, 6440597. Closed in the default model.
- 15-oxo-prostaglandin E2-glyceryl ester + H+ + NADPH <-> NADP+ + prostaglandin-PGE2-glyceryl ester in the cytosol. MAR01344 (EC 1.1.1.141), encoded by HPGD.
- H2O + prostaglandin-PGB2-glyceryl ester <-> prostaglandin-PGE2-glyceryl ester in the cytosol. MAR01345, no gene assigned. PMID 11447235.
- 2-arachidonoylglycerol + O2 -> 12-hydroperoxyeicosatetraenoate-glyceryl-ester in the cytosol. MAR01350 (EC 1.14.99.1), encoded by PTGS2 or PTGS1. PMID 12244105.
- GSH + prostaglandin A2 <-> S-(PGA2)-glutathione in the cytosol. MAR01370 (EC 2.5.1.18), encoded by MGST1 or GSTO2 or GSTP1 or MGST2 or GSTT2 or GSTZ1 or GSTT2B or GSTM1 or GSTM5 or GSTM3 or MGST3 or PTGES or GSTO1 or HPGDS or GSTM4 or GSTA4 or GSTA3 or GSTA5 or GSTK1 or GSTM2 or GSTA1 or GSTA2. PMID 9755286.
- 15-deoxy-delta-12,14-PGJ2 + H2O <-> delta-12-prostaglandin J2 in the cytosol. MAR01374, no gene assigned.
- delta-12-prostaglandin J2 <-> prostaglandin J2 in the cytosol. MAR01373, no gene assigned.
- H2O + prostaglandin J2 -> prostaglandin D2 in the cytosol. MAR01332, no gene assigned. PMID 9755286, 10200320, 10200320, 11786541, 8521498, 8521498, 11786541. Closed in the default model.
- GSH + prostaglandin J2 <-> S-(PGJ2)-glutathione in the cytosol. MAR01367 (EC 1.1.1.188, 2.5.1.18), encoded by MGST1 or GSTO2 or GSTP1 or MGST2 or GSTT2 or GSTZ1 or GSTT2B or GSTM1 or GSTM5 or GSTM3 or MGST3 or PTGES or GSTO1 or HPGDS or GSTM4 or GSTA4 or GSTA3 or GSTA5 or AKR1C3 or GSTK1 or GSTM2 or GSTA1 or GSTA2. PMID 9755286, 9755286.
- delta-12-prostaglandin J2 + GSH <-> S-(9-deoxy-delta9,12-PGD2)-glutathione in the cytosol. MAR01379 (EC 2.5.1.18), encoded by MGST1 or GSTO2 or GSTP1 or MGST2 or GSTT2 or GSTZ1 or GSTT2B or GSTM1 or GSTM5 or GSTM3 or MGST3 or PTGES or GSTO1 or HPGDS or GSTM4 or GSTA4 or GSTA3 or GSTA5 or GSTK1 or GSTM2 or GSTA1 or GSTA2. PMID 9755286.
- H+ + NADPH + S-(9-deoxy-delta9,12-PGD2)-glutathione <-> NADP+ + S-(11-OH-9-deoxy-delta9,12-PGD2)-glutathione in the cytosol. MAR01382 (EC 1.1.1.188), encoded by AKR1C3. PMID 9755286.
- 15-deoxy-prostaglandin J2 + H2O -> prostaglandin J2 in the cytosol. MAR01375, no gene assigned. PMID 10200320, 8521498, 11786541. Closed in the default model.
- 15-deoxy-prostaglandin J2 + H2O -> delta-12-prostaglandin J2 in the cytosol. MAR01376, no gene assigned. PMID 11786541, 8521498, 11786541, 8521498. Closed in the default model.
- 9-deoxy-delta12-PGD2 + GSH <-> S-(9-deoxy-delta12-PGD2)-glutathione in the cytosol. MAR01384 (EC 2.5.1.18), encoded by MGST1 or GSTO2 or GSTP1 or MGST2 or GSTT2 or GSTZ1 or GSTT2B or GSTM1 or GSTM5 or GSTM3 or MGST3 or PTGES or GSTO1 or HPGDS or GSTM4 or GSTA4 or GSTA3 or GSTA5 or GSTK1 or GSTM2 or GSTA1 or GSTA2. PMID 9755286.
- H+ + NADPH + S-(9-deoxy-delta12-PGD2)-glutathione <-> NADP+ + S-(11-hydroxy-9-deoxy-delta12-PGD2)-glutathione in the cytosol. MAR01387 (EC 1.1.1.188), encoded by AKR1C3. PMID 9755286.
- dihomo-gamma-linolenate + O2 -> 15-HpETrE in the cytosol. MAR01388 (EC 1.13.11.33), encoded by ALOX15 or ALOX15B.
- 15(S)-HETrE + H2O <-> 15-HpETrE + 2 H+ in the cytosol. MAR01389, no gene assigned. PMID 10617998, 1329675.
- dihomo-gamma-linolenate + 2 O2 -> prostaglandin G1 in the cytosol. MAR01390 (EC 1.14.99.1), encoded by PTGS2 or PTGS1. PMID 9115911, 9732298.
- dihomo-gamma-linolenate + 2 O2 -> prostaglandin G1 in the endoplasmic reticulum. MAR01391 (EC 1.14.99.1), encoded by PTGS2 or PTGS1. PMID 9115911, 9732298.
- 2 H+ + prostaglandin G1 <-> H2O + prostaglandin H1 in the endoplasmic reticulum. MAR01393 (EC 1.14.99.1), encoded by PTGS2 or PTGS1.
- H2O + prostaglandin A1 <-> prostaglandin E1 in the cytosol. MAR01395 (EC 4.2.1.-), encoded by RPP14 or SCARF2. PMID 234423.
- prostaglandin E1 <-> prostaglandin H1 in the cytosol. MAR01394 (EC 5.3.99.3), encoded by PTGES3 or PTGES2 or PTGES. PMID 9732298, 9115911.
- GSH + prostaglandin A1 <-> S-(PGA1)-glutathione in the cytosol. MAR01398 (EC 2.5.1.18), encoded by MGST1 or GSTO2 or GSTP1 or MGST2 or GSTT2 or GSTZ1 or GSTT2B or GSTM1 or GSTM5 or GSTM3 or MGST3 or PTGES or GSTO1 or HPGDS or GSTM4 or GSTA4 or GSTA3 or GSTA5 or GSTK1 or GSTM2 or GSTA1 or GSTA2. PMID 9755286.
- prostaglandin A1 -> prostaglandin C1 in the cytosol. MAR01401 (EC 5.3.3.9), no gene assigned. PMID 234423. Closed in the default model.
- prostaglandin B1 -> prostaglandin C1 in the cytosol. MAR01402 (EC 5.3.3.9), no gene assigned. PMID 234423. Closed in the default model.

Genes: PTGS2, PTGS1, PTGIS, PTGES3, PTGES2, PTGES, TBXAS1, RPP14, SCARF2, AKR1C3, DHRS4, CBR1, CBR3, PTGDS, HPGDS, HPGD, FAAH, MGST1, GSTO2, GSTP1, MGST2, GSTT2, GSTZ1, GSTT2B, GSTM1, GSTM5, GSTM3, MGST3, GSTO1, GSTM4, GSTA4, GSTA3, GSTA5, GSTK1, GSTM2, GSTA1, GSTA2, ALOX15, ALOX15B